Phycisphaera-mikurensis (paromita98/RECONSTRUCTION-OF-GENOME-SCALE-METABOLIC-MODEL): hypotaurine degradation
Organism: Phycisphaera mikurensis
24 reactions and 3 genes.

- H2O + NADP + 2,5-Dioxopentanoate <=> 2 H+ + 2-Oxoglutarate + NADPH in the cytosol. 2,5-dioxopentanoate:NADP+ 5-oxidoreductase (EC 1.2.1.26), encoded by NC_017080_1_1053940_1055418 or NC_017080_1_3040676_3042100. KEGG R00264; MetaNetX MNXR106443.
- H2O + NAD + Acetaldehyde => 2 H+ + NADH + Acetate in the cytosol. Acetaldehyde:NAD+ oxidoreductase (EC 1.2.1.3, 1.1.1.70), encoded by NC_017080_1_3040676_3042100. KEGG R00710; MetaNetX MNXR95749.
- 2 H+ + NADH + beta-Alanine <=> H2O + NAD + 3-Aminopropanal in the cytosol. 3-aminopropanal:NAD+ oxidoreductase (EC 1.2.1.3, 1.1.1.70), encoded by NC_017080_1_3040676_3042100. KEGG R00904; MetaNetX MNXR95748.
- H2O + NAD + D-Glyceraldehyde => 2 H+ + NADH + Glycerate in the cytosol. D-Glyceraldehyde:NAD+ oxidoreductase (EC 1.2.1.3, 1.1.1.70), encoded by NC_017080_1_3040676_3042100. KEGG R01752; MetaNetX MNXR100310.
- H2O + NADP + 4-Aminobutanal => 2 H+ + NADPH + GABA in the cytosol. 4-Aminobutyraldehyde:NAD+ oxidoreductase (EC 1.2.1.3, 1.1.1.70), encoded by NC_017080_1_3040676_3042100. KEGG R01986; MetaNetX MNXR94991.
- H2O + NAD + 4-Aminobutanal => 2 H+ + NADH + GABA in the cytosol. 4-aminobutanal:NAD+ 1-oxidoreductase (EC 1.2.1.3, 1.1.1.70), encoded by NC_017080_1_3040676_3042100. KEGG R02549; MetaNetX MNXR95191.
- H2O + NAD + Indoleacetaldehyde <=> 2 H+ + NADH + Indoleacetate in the cytosol. Indole-3-acetaldehyde:NAD+ oxidoreductase (EC 1.2.1.3, 1.1.1.70), encoded by NC_017080_1_3040676_3042100. KEGG R02678; MetaNetX MNXR95744.
- H2O + NAD + 2-Propyn-1-al <=> 2 H+ + NADH + Propynoate in the cytosol. 2-Propyn-1-al:NAD+ oxidoreductase (EC 1.2.1.3, 1.1.1.70), encoded by NC_017080_1_3040676_3042100. KEGG R02940; MetaNetX MNXR107839.
- 2 H2O + NAD + Glucurone => 3 H+ + NADH + D-Glucarate in the cytosol. D-Glucuronolactone:NAD+ oxidoreductase (EC 1.2.1.3, 1.1.1.70), encoded by NC_017080_1_3040676_3042100. KEGG R02957; MetaNetX MNXR95753.
- H2O + NAD + 4-Trimethylammoniobutanal <=> 2 H+ + NADH + gamma-butyrobetaine in the cytosol. 4-Trimethylammoniobutanal:NAD+ 1-oxidoreductase (EC 1.2.1.47), encoded by NC_017080_1_3040676_3042103. KEGG R03283; MetaNetX MNXR108074.
- H2O + NAD + Protocatechuatealdehyde <=> 2 H+ + NADH + Homoprotocatechuate in the cytosol. 3,4-Dihydroxyphenylacetaldehyde:NAD+ oxidoreductase (EC 1.2.1.3, 1.1.1.70), encoded by NC_017080_1_3040676_3042100. KEGG R03300; MetaNetX MNXR94831.
- H2O + NAD + 3-Oxo-2-methylpropanoate <=> 2 H+ + NADH + Methylmalonate in the cytosol. (S)-Methylmalonate semialdehyde:NAD+ oxidoreductase (EC 1.2.1.3, 1.1.1.70), encoded by NC_017080_1_3040676_3042100.
- H2O + NAD + Imidazole acetaldehyde <=> 2 H+ + NADH + 4-Imidazoleacetate in the cytosol. Imidazole acetaldehyde:NAD+ oxidoreductase (EC 1.2.1.3, 1.1.1.70), encoded by NC_017080_1_3040676_3042100. KEGG R04065; MetaNetX MNXR95745.
- H2O + NAD + 3alpha,7alpha-Dihydroxy-5beta-cholestan-26-al <=> 2 H+ + NADH + 3alpha,7alpha-Dihydroxy-5beta-cholestanate in the cytosol. 3alpha,7alpha-Dihydroxy-5beta-cholestan-26-al:NAD+ oxidoreductase (EC 1.2.1.3, 1.1.1.70), encoded by NC_017080_1_3040676_3042100. KEGG R04506; MetaNetX MNXR108934.
- H2O + NAD + 3,4-Dihydroxymandelaldehyde <=> 2 H+ + NADH + Dihydroxymandelic acid in the cytosol. 3,4-Dihydroxymandelaldehyde:NAD+ oxidoreductase (EC 1.2.1.3, 1.1.1.70), encoded by NC_017080_1_3040676_3042100. KEGG R04882; MetaNetX MNXR109188.
- H2O + NAD + 3-Methoxy-4-hydroxyphenylglycolaldehyde <=> 2 H+ + NADH + Vanillylmandelic acid in the cytosol. 3-Methoxy-4-hydroxyphenylglycolaldehyde:NAD+ oxidoreductase (EC 1.2.1.3, 1.1.1.70), encoded by NC_017080_1_3040676_3042100. KEGG R04891; MetaNetX MNXR109196.
- H2O + NAD + 5-Hydroxyindoleacetaldehyde <=> 2 H+ + NADH + 5-Hydroxyindoleacetate in the cytosol. 5-Hydroxyindoleacetaldehyde:NAD+ oxidoreductase (EC 1.2.1.3, 1.1.1.70), encoded by NC_017080_1_3040676_3042100. KEGG R04903; MetaNetX MNXR109205.
- H2O + NAD + N4-Acetylaminobutanal <=> 2 H+ + NADH + 4-Acetamidobutanoate in the cytosol. N4-Acetylaminobutanal:NAD+ oxidoreductase (EC 1.2.1.3, 1.1.1.70), encoded by NC_017080_1_3040676_3042100. KEGG R05050; MetaNetX MNXR101805.
- H2O + NAD + 2-Chloroethanal <=> 2 H+ + NADH + Chloroacetic acid in the cytosol. Chloroacetaldehyde:NAD+ oxidoreductase (EC 1.2.1.3, 1.1.1.70), encoded by NC_017080_1_3040676_3042100. KEGG R05286; MetaNetX MNXR109457.
- Pyruvate + Taurine <=> L-Alanine + Sulfoacetaldehyde in the cytosol. taurine:pyruvate aminotransferase (EC 2.6.1.77), no gene assigned. KEGG R05652; MetaNetX MNXR109738.
- H2O + NAD + Perillaldehyde <=> 2 H+ + NADH + Perillic acid in the cytosol. Aldehyde:NAD+ oxidoreductase (EC 1.2.1.3, 1.1.1.70), encoded by NC_017080_1_3040676_3042100. KEGG R06366; MetaNetX MNXR110183.
- H2O + NAD + octanal <=> 2 H+ + NADH + octanoate in the cytosol. 1-octanal dehydrogenase (NAD+) (EC 1.2.1.3, 1.1.1.70), encoded by NC_017080_1_3040676_3042100. MetaNetX MNXR95760.
- H2O + NAD + 1-Octanal <=> 2 H+ + NADH + octanoate in the cytosol. fatty aldehyde dehydrogenase (EC 1.2.1.3, 1.1.1.70), encoded by NC_017080_1_3040676_3042100.
- H2O + NAD + 3-Butyn-1-al <=> 2 H+ + NADH + 3-Butynoate in the cytosol. 3-Butyn-1-al:NAD+ oxidoreductase (EC 1.2.1.3, 1.1.1.70), encoded by NC_017080_1_3040676_3042100.

Genes: NC_017080_1_1053940_1055418, NC_017080_1_3040676_3042100, NC_017080_1_3040676_3042103